bin92.mdl (vicru93/Community-scale-metabolic-modelling-in-AD): Methane metabolism
Organism: an organism or community that the file does not name
4 reactions and 5 genes.
The model file names no subsystems; reactions are grouped by the subsystem or pathway that their identifiers have in BiGG, VMH, KEGG or MetaCyc, so a group may be only a fragment of its pathway.

1. D-Fructose-1,6-bisphosphate 1-phosphohydrolase, EC 3.1.3.11
   H2O + D-fructose-1,6-bisphosphate → Phosphate + D-fructose-6-phosphate  (cytosol)
   Genes: bin92.fa_assembly.RAST.CDS.79
   Rhea 11067, 11065; KEGG R00762; MetaNetX MNXR138346

2. D-fructose-1,6-bisphosphate D-glyceraldehyde-3-phosphate-lyase (glycerone-phosphate-forming), EC 4.1.2.13
   D-fructose-1,6-bisphosphate ⇌ Glycerone-phosphate + Glyceraldehyde3-phosphate  (cytosol)
   Genes: bin92.fa_assembly.RAST.CDS.1199 and bin92.fa_assembly.RAST.CDS.1199_mRNA
   Rhea 14732; KEGG R01068; MetaNetX MNXR99459

3. S-(hydroxymethyl)glutathione synthase, EC 4.4.1.22
   GSH + Formaldehyde ⇌ S-(Hydroxymethyl)glutathione  (cytosol)
   Rhea 22491, 22489; KEGG R06982; MetaNetX MNXR99239

4. S-(hydroxymethyl)glutathione dehydrogenase, EC 1.1.1.284, 1.-.-.-
   NAD + S-(Hydroxymethyl)glutathione ⇌ NADH + H+ + S-Formylglutathione  (cytosol)
   Genes: bin92.fa_assembly.RAST.CDS.1543 and bin92.fa_assembly.RAST.CDS.1543_mRNA
   Rhea 19988; KEGG R06983; MetaNetX MNXR99237

Genes: bin92.fa_assembly.RAST.CDS.1543, bin92.fa_assembly.RAST.CDS.1543_mRNA, bin92.fa_assembly.RAST.CDS.79, bin92.fa_assembly.RAST.CDS.1199, bin92.fa_assembly.RAST.CDS.1199_mRNA